Selenocompound metabolism in Serratia marcescens WW4
Subsystem of Path2Models BMID000000142269, a genome-scale metabolic model of Serratia marcescens WW4. It holds 11 reactions and 17 genes.
The model assigns no subsystems; reactions are grouped by the KEGG pathway of their KEGG reaction, so a group may be only a fragment of its pathway. Arrows are two-way because the pipeline did not curate directions.

1. Hydrogen selenide:NADP+ oxidoreductase (MNXR15372_i), EC 1.8.1.2, 1.8.1.9
   2 H(+) + 3 H2O + 3 NADP(+) + hydrogen selenide ⇌ 5 H(+) + selenous acid + 3 NADPH  (intracellular)
   Genes: SMWW4_v1c16760
   KEGG R03596

2. ATP:selenide, water phosphotransferase (MNXR4805_i), EC 2.7.9.3
   H2O + ATP + hydrogen selenide ⇌ H(+) + selenophosphate + AMP + phosphate  (intracellular)
   Genes: SMWW4_v1c27330
   KEGG R03595

3. selenophosphate:L-seryl-tRNASec selenium transferase (MNXR55909_i), EC 2.9.1.1
   H(+) + phosphate + L-selenocysteinyl-tRNA(Sec) ⇌ selenophosphate + L-seryl-tRNA(Sec)  (intracellular)
   Genes: SMWW4_v1c00780 or SMWW4_v1c43400
   KEGG R08219

4. L-selenocysteine selenide-lyase (L-alanine-forming) (MNXR57189_i), EC 4.4.1.16
   H(+) + L-alanine zwitterion + an oxidized electron acceptor + hydrogen selenide ⇌ AH2 + L-selenocysteine zwitterion  (intracellular)
   Genes: SMWW4_v1c22120
   KEGG R03599

5. ATP:selenate adenylyltransferase (MNXR55908_i), EC 2.7.7.4
   2 H(+) + selenic acid + ATP ⇌ 2 H(+) + diphosphate(3-) + adenosine 5'-phosphoselenate  (intracellular)
   Genes: SMWW4_v1c07970 or SMWW4_v1c07980
   KEGG R04929

6. Selenomethionine:tRNAMet ligase (AMP-forming) (MNXR59708_i), EC 6.1.1.10
   diphosphate(3-) + AMP + Sem-tRNA(Met) ⇌ L-selenomethionine + ATP + tRNA(Met)  (intracellular)
   Genes: SMWW4_v1c15270 or SMWW4_v1c15570
   KEGG R04773

7. Selenomethionine methanethiol-lyase (deaminating) (MNXR59707_i), EC 4.4.1.1, 4.4.1.11
   NH4(+) + 2-oxobutanoate + methylselenol ⇌ L-selenomethionine + H2O  (intracellular)
   Genes: SMWW4_v1c07850
   KEGG R04770

8. 5-methyltetrahydropteroyltri-L-glutamate:L-selenohomocysteine Se-methyltransferase (MNXR61122_i), EC 2.1.1.13, 2.1.1.14
   5 H(+) + L-selenomethionine + tetrahydropteroyltri-L-glutamate(4-) ⇌ 5 H(+) + selenohomocysteine + 5-methyltetrahydropteroyltri-L-glutamate(4-)  (intracellular)
   Genes: SMWW4_v1c02440 or SMWW4_v1c40430 or SMWW4_v1c44580
   KEGG R09365

9. Selenocystathionine L-homocysteine-lyase (deaminating) (MNXR15847_i), EC 4.4.1.8
   2 H(+) + NH4(+) + pyruvate + selenohomocysteine ⇌ 2 H(+) + L-selenocystathionine + H2O  (intracellular)
   Genes: SMWW4_v1c22800 or SMWW4_v1c28050 or SMWW4_v1c41750 or SMWW4_v1c45170
   KEGG R04941

10. Se-methyl-L-selenocysteine methaneselenol-lyase (deaminating; pyruvate-forming) (MNXR61123_i), EC 4.4.1.16
   H2O + Se-methyl-L-selenocysteine zwitterion ⇌ NH4(+) + pyruvate + methylselenol  (intracellular)
   Genes: SMWW4_v1c22120
   KEGG R09366

11. methaneselenol:NADP+ oxidoreductase (MNXR61128_i), EC 1.8.1.9
   2 H2O + 2 NADP(+) + methylselenol ⇌ 2 H(+) + Methylselenic acid + 2 NADPH  (intracellular)
   Genes: SMWW4_v1c16760
   KEGG R09372